Pathway: Metabolic pathways - Streptomyces phaeolivaceus (part 9 of 9)
KEGG pathway sphv01100
Organism: Streptomyces phaeolivaceus (Prokaryotes > Bacteria > Actinomycetota > Streptomyces)
Projected from a reference pathway through KEGG orthologs, so not all of it need apply to this organism.

Further reactions
Imidazole-4-acetaldehyde <=> Imidazole-4-acetate. Imidazole-4-acetaldehyde + NAD+ + H2O <=> Imidazole-4-acetate + NADH + H+ (R04065, EC 1.2.1.3). Catalysed by aldehyde dehydrogenase (NAD+): F9278_08280, F9278_12220, F9278_28975, F9278_31750.
N-Methylhistamine <=> Methylimidazole acetaldehyde. N-Methylhistamine + H2O + Oxygen <=> Methylimidazole acetaldehyde + Ammonia + Hydrogen peroxide (R04674, EC 1.4.3.4). Catalysed by monoamine oxidase: F9278_45925.
Mannitol <=> D-Mannitol 1-phosphate. D-Mannitol 1-phosphate + H2O <=> Mannitol + Orthophosphate (R02167, EC 3.1.3.22). Catalysed by mannitol-1-/sugar-/sorbitol-6-phosphatase: F9278_12375.
Nicotinamide-beta-riboside <=> Nicotinamide. Nicotinamide-beta-riboside + Orthophosphate <=> Nicotinamide + alpha-D-Ribose 1-phosphate (R02294, EC 2.4.2.1). Catalysed by purine-nucleoside phosphorylase: F9278_31775.
Nicotinamide-beta-riboside <=> Nicotinamide D-ribonucleotide. Nicotinamide D-ribonucleotide + H2O <=> Nicotinamide-beta-riboside + Orthophosphate (R02323, EC 3.1.3.5). Catalysed by 5'-nucleotidase: F9278_22065; 5'-nucleotidase: F9278_17185.
Nicotinamide D-ribonucleotide <=> NAD+. ATP + Nicotinamide D-ribonucleotide <=> Diphosphate + NAD+ (R00137, EC 2.7.7.18). Catalysed by nicotinate-nucleotide adenylyltransferase: F9278_14055.
Nicotinamide D-ribonucleotide <=> Nicotinate D-ribonucleotide. Nicotinamide D-ribonucleotide + H2O <=> Nicotinate D-ribonucleotide + Ammonia (R02322, EC 3.5.1.42). Catalysed by nicotinamide-nucleotide amidase: F9278_36075.
L-Rhamnose <=> L-Rhamnulose (R02437, EC 5.3.1.14). Catalysed by L-rhamnose isomerase / sugar isomerase: rhaI (F9278_43025).
L-Rhamnulose <=> L-Rhamnulose 1-phosphate. ATP + L-Rhamnulose <=> ADP + L-Rhamnulose 1-phosphate (R03014, EC 2.7.1.5). Catalysed by rhamnulokinase: F9278_43015.
Deoxycytidine <=> Deoxyuridine. Deoxycytidine + H2O <=> Deoxyuridine + Ammonia (R02485, EC 3.5.4.5). Catalysed by cytidine deaminase: F9278_31660, F9278_45125.
Deoxyuridine <=> dUMP. ATP + Deoxyuridine <=> ADP + dUMP (R02099, EC 2.7.1.21). Catalysed by thymidine kinase: F9278_36880.
Deoxyuridine <=> dUMP. dUMP + H2O <=> Deoxyuridine + Orthophosphate (R02102, EC 3.1.3.5). Catalysed by 5'-nucleotidase: F9278_22065; 5'-nucleotidase: F9278_17185.
Deoxyuridine <=> Uracil. Deoxyuridine + Orthophosphate <=> Uracil + 2-Deoxy-D-ribose 1-phosphate (R02484, EC 2.4.2.3, 2.4.2.4, 2.4.2.1). Catalysed by uridine phosphorylase: F9278_08005; thymidine phosphorylase: F9278_31665; purine-nucleoside phosphorylase: F9278_31775.
beta-D-Fructose 6-phosphate <=> alpha-D-Glucose 6-phosphate. alpha-D-Glucose 6-phosphate <=> beta-D-Fructose 6-phosphate (R02740, EC 5.3.1.9). Catalysed by glucose-6-phosphate isomerase: F9278_09810.
2-Deoxy-D-ribose 5-phosphate <=> D-Glyceraldehyde 3-phosphate. 2-Deoxy-D-ribose 5-phosphate <=> D-Glyceraldehyde 3-phosphate + Acetaldehyde (R01066, EC 4.1.2.4). Catalysed by deoxyribose-phosphate aldolase: deoC (F9278_31755).
2-Deoxy-D-ribose 5-phosphate <=> Deoxyribose. 2-Deoxy-D-ribose 5-phosphate + ADP <=> Deoxyribose + ATP (R02750, EC 2.7.1.15). Catalysed by ribokinase: F9278_16315.
3-Oxoacyl-[acyl-carrier protein] <=> (3R)-3-Hydroxyacyl-[acyl-carrier protein]. (3R)-3-Hydroxyacyl-[acyl-carrier protein] + NADP+ <=> 3-Oxoacyl-[acyl-carrier protein] + NADPH + H+ (R02767, EC 1.1.1.100). Catalysed by 3-oxoacyl-[acyl-carrier protein] reductase: F9278_06220, fabG, F9278_09140, F9278_17990, F9278_36405, F9278_41845, F9278_42220.
UDP-N-acetylmuramoyl-L-alanine <=> UDP-N-acetylmuramoyl-L-alanyl-D-glutamate. ATP + UDP-N-acetylmuramoyl-L-alanine + D-Glutamate <=> ADP + Orthophosphate + UDP-N-acetylmuramoyl-L-alanyl-D-glutamate (R02783, EC 6.3.2.9). Catalysed by UDP-N-acetylmuramoylalanine--D-glutamate ligase: F9278_10735.
UDP-N-acetylmuramoyl-L-alanyl-gamma-D-glutamyl-L-lysine <=> UDPMurNAc(oyl-L-Ala-D-gamma-Glu-L-Lys-D-Ala-D-Ala). ATP + UDP-N-acetylmuramoyl-L-alanyl-gamma-D-glutamyl-L-lysine + D-Alanyl-D-alanine <=> ADP + Orthophosphate + UDPMurNAc(oyl-L-Ala-D-gamma-Glu-L-Lys-D-Ala-D-Ala) (R04573, EC 6.3.2.10). Catalysed by UDP-N-acetylmuramoyl-tripeptide--D-alanyl-D-alanine ligase: murF.
UDPMurNAc(oyl-L-Ala-D-gamma-Glu-L-Lys-D-Ala-D-Ala) <=> MurAc(oyl-L-Ala-D-gamma-Glu-L-Lys-D-Ala-D-Ala)-diphospho-undecaprenol. UDPMurNAc(oyl-L-Ala-D-gamma-Glu-L-Lys-D-Ala-D-Ala) + di-trans,poly-cis-Undecaprenyl phosphate <=> UMP + MurAc(oyl-L-Ala-D-gamma-Glu-L-Lys-D-Ala-D-Ala)-diphospho-undecaprenol (R05629, EC 2.7.8.13). Catalysed by phospho-N-acetylmuramoyl-pentapeptide-transferase: F9278_01815, F9278_10740.
MurAc(oyl-L-Ala-D-gamma-Glu-L-Lys-D-Ala-D-Ala)-diphospho-undecaprenol <=> Undecaprenyl-diphospho-N-acetylmuramoyl-(N-acetylglucosamine)-L-alanyl-gamma-D-glutamyl-L-lysyl-D-alanyl-D-alanine. MurAc(oyl-L-Ala-D-gamma-Glu-L-Lys-D-Ala-D-Ala)-diphospho-undecaprenol + UDP-N-acetyl-alpha-D-glucosamine <=> Undecaprenyl-diphospho-N-acetylmuramoyl-(N-acetylglucosamine)-L-alanyl-gamma-D-glutamyl-L-lysyl-D-alanyl-D-alanine + UDP (R05662, EC 2.4.1.227). Catalysed by UDP-N-acetylglucosamine--N-acetylmuramyl-(pentapeptide) pyrophosphoryl-undecaprenol N-acetylglucosamine transferase: murG.
Undecaprenyl-diphospho-N-acetylmuramoyl-(N-acetylglucosamine)-L-alanyl-gamma-D-glutamyl-L-lysyl-D-alanyl-D-alanine <=> Undecaprenyl-diphospho-N-acetylmuramoyl-(N-acetylglucosamine)-L-alanyl-D-isoglutaminyl-L-lysyl-D-alanyl-D-alanine. ATP + Undecaprenyl-diphospho-N-acetylmuramoyl-(N-acetylglucosamine)-L-alanyl-gamma-D-glutamyl-L-lysyl-D-alanyl-D-alanine + Ammonia <=> ADP + Orthophosphate + Undecaprenyl-diphospho-N-acetylmuramoyl-(N-acetylglucosamine)-L-alanyl-D-isoglutaminyl-L-lysyl-D-alanyl-D-alanine (R05030, EC 6.3.5.13). Catalysed by lipid II isoglutaminyl synthase (glutamine-hydrolysing): F9278_05620; lipid II isoglutaminyl synthase (glutamine-hydrolysing): F9278_05615.
XTP <=> Xanthosine 5'-phosphate. XTP + H2O <=> Xanthosine 5'-phosphate + Diphosphate (R02720, EC 3.6.1.66). Catalysed by XTP/dITP diphosphohydrolase: rdgB.
5-Hydroxyindoleacetaldehyde <=> Serotonin. Serotonin + H2O + Oxygen <=> 5-Hydroxyindoleacetaldehyde + Ammonia + Hydrogen peroxide (R02908, EC 1.4.3.4). Catalysed by monoamine oxidase: F9278_45925.
Pantetheine <=> Pantetheine 4'-phosphate. ATP + Pantetheine <=> ADP + Pantetheine 4'-phosphate (R02971, EC 2.7.1.33). Catalysed by type I pantothenate kinase: F9278_30820; type III pantothenate kinase: F9278_29170.
3-Mercaptolactate <=> Mercaptopyruvate. 3-Mercaptolactate + NAD+ <=> Mercaptopyruvate + NADH + H+ (R03104, EC 1.1.1.27). Catalysed by L-lactate dehydrogenase: F9278_00145.
UDP-N-acetylmuramoyl-L-alanine <=> UDP-N-acetylmuramate. ATP + UDP-N-acetylmuramate + L-Alanine <=> ADP + Orthophosphate + UDP-N-acetylmuramoyl-L-alanine (R03193, EC 6.3.2.8). Catalysed by UDP-N-acetylmuramate--alanine ligase: F9278_37795.
O-Acetyl-L-homoserine <=> L-Cystathionine. O-Acetyl-L-homoserine + L-Cysteine <=> L-Cystathionine + Acetate (R03217, EC 2.5.1.48). Catalysed by cystathionine gamma-synthase: F9278_31930.
4-Trimethylammoniobutanal <=> 4-Trimethylammoniobutanoate. 4-Trimethylammoniobutanal + NAD+ + H2O <=> 4-Trimethylammoniobutanoate + NADH + H+ (R03283, EC 1.2.1.3). Catalysed by aldehyde dehydrogenase (NAD+): F9278_08280, F9278_12220, F9278_28975, F9278_31750.
3-Hydroxyphenylacetate <=> 3,4-Dihydroxyphenylacetate. 3-Hydroxyphenylacetate + Oxygen + NADH + H+ <=> 3,4-Dihydroxyphenylacetate + NAD+ + H2O (R03299, EC 1.14.14.9). Catalysed by 4-hydroxyphenylacetate 3-monooxygenase: F9278_28365.
2-Carboxy-2,5-dihydro-5-oxofuran-2-acetate <=> 3-Carboxy-cis,cis-muconate (R03307, EC 5.5.1.2). Catalysed by 3-carboxy-cis,cis-muconate cycloisomerase: pcaB (F9278_40445).
3-Carboxy-cis,cis-muconate <=> 3,4-Dihydroxybenzoate. 3,4-Dihydroxybenzoate + Oxygen <=> 3-Carboxy-cis,cis-muconate (R01631, EC 1.13.11.3). Catalysed by protocatechuate 3,4-dioxygenase, alpha subunit: pcaG (F9278_40450); protocatechuate 3,4-dioxygenase, beta subunit: pcaH (F9278_40455).
3-(2,3-Dihydroxyphenyl)propanoate <=> 2-Hydroxy-6-oxonona-2,4-diene-1,9-dioate. 3-(2,3-Dihydroxyphenyl)propanoate + Oxygen <=> 2-Hydroxy-6-oxonona-2,4-diene-1,9-dioate (R04376, EC 1.13.11.16). Catalysed by 2,3-dihydroxyphenylpropionate 1,2-dioxygenase: F9278_45550.
2-Carboxy-2,5-dihydro-5-oxofuran-2-acetate <=> 2-Oxo-2,3-dihydrofuran-5-acetate. 2-Carboxy-2,5-dihydro-5-oxofuran-2-acetate <=> 2-Oxo-2,3-dihydrofuran-5-acetate + CO2 (R03470, EC 4.1.1.44). Catalysed by 4-carboxymuconolactone decarboxylase: F9278_41645; 3-oxoadipate enol-lactonase / 4-carboxymuconolactone decarboxylase: pcaC, pcaD.
2',3'-Cyclic AMP <=> 3'-AMP. 2',3'-Cyclic AMP + H2O <=> 3'-AMP (R03537, EC 3.1.4.16). Catalysed by 2',3'-cyclic-nucleotide 2'-phosphodiesterase / 3'-nucleotidase: F9278_10300.
3'-AMP <=> Adenosine. 3'-AMP + H2O <=> Adenosine + Orthophosphate (R01562, EC 3.1.3.6). Catalysed by 2',3'-cyclic-nucleotide 2'-phosphodiesterase / 3'-nucleotidase: F9278_10300.
2',3'-Cyclic UMP <=> 3'-UMP. 2',3'-Cyclic UMP + H2O <=> 3'-UMP (R03538, EC 3.1.4.16). Catalysed by 2',3'-cyclic-nucleotide 2'-phosphodiesterase / 3'-nucleotidase: F9278_10300.
3'-UMP <=> Uridine. 3'-UMP + H2O <=> Uridine + Orthophosphate (R01877, EC 3.1.3.6). Catalysed by 2',3'-cyclic-nucleotide 2'-phosphodiesterase / 3'-nucleotidase: F9278_10300.
Carbamate <=> Carbamoyl phosphate. ATP + Carbamate <=> ADP + Carbamoyl phosphate (R01395, EC 2.7.2.2, 6.3.5.5). Catalysed by carbamate kinase: F9278_19870; carbamoyl-phosphate synthase large subunit: carB; carbamoyl-phosphate synthase small subunit: carA.
D-Allose 6-phosphate <=> D-Allulose 6-phosphate (R09030, EC 5.3.1.6). Catalysed by ribose 5-phosphate isomerase B: F9278_02020, F9278_14325.
L-Selenocysteine <=> L-Alanine + Hydrogen selenide. L-Selenocysteine + Reduced acceptor <=> Hydrogen selenide + L-Alanine + Acceptor (R03599, EC 4.4.1.16). Catalysed by cysteine desulfurase / selenocysteine lyase: F9278_01705, F9278_09690, F9278_28815.
5,6-Dihydroxyindole <=> Indole-5,6-quinone. 2 5,6-Dihydroxyindole + Oxygen <=> 2 Indole-5,6-quinone + 2 H2O (R04884, EC 1.14.18.1). Catalysed by tyrosinase: F9278_01880, F9278_16050.
2-Dehydro-3-deoxy-L-fuconate <=> L-Fuconate. L-Fuconate <=> 2-Dehydro-3-deoxy-L-fuconate + H2O (R03688, EC 4.2.1.68). Catalysed by L-fuconate dehydratase: F9278_02520.
Aminoacetone <=> Methylglyoxal. Aminoacetone + H2O + Oxygen <=> Methylglyoxal + Ammonia + Hydrogen peroxide (R02529, EC 1.4.3.4). Catalysed by monoamine oxidase: F9278_45925.
Phylloquinone <=> Phylloquinol. Phylloquinone + NADH + H+ <=> Phylloquinol + NAD+ (R03816, EC 1.6.5.2). Catalysed by NAD(P)H dehydrogenase (quinone): F9278_03275, F9278_20260, F9278_21795, F9278_30220.
Glutaminyl-tRNA <=> L-Glutamyl-tRNA(Gln). Glutaminyl-tRNA + L-Glutamate + Orthophosphate + ADP <=> L-Glutamyl-tRNA(Gln) + L-Glutamine + ATP + H2O (R03905, EC 6.3.5.7). Catalysed by aspartyl-tRNA(Asn)/glutamyl-tRNA(Gln) amidotransferase subunit A: F9278_17065, gatA (F9278_34875); aspartyl-tRNA(Asn)/glutamyl-tRNA(Gln) amidotransferase subunit B: gatB (F9278_34885); aspartyl-tRNA(Asn)/glutamyl-tRNA(Gln) amidotransferase subunit C: gatC (F9278_34870).
2',3'-Cyclic CMP <=> 3'-CMP. 2',3'-Cyclic CMP + H2O <=> 3'-CMP (R03929, EC 3.1.4.16). Catalysed by 2',3'-cyclic-nucleotide 2'-phosphodiesterase / 3'-nucleotidase: F9278_10300.
3'-CMP <=> Cytidine. 3'-CMP + H2O <=> Cytidine + Orthophosphate (R02370, EC 3.1.3.6). Catalysed by 2',3'-cyclic-nucleotide 2'-phosphodiesterase / 3'-nucleotidase: F9278_10300.
3-Hydroxyisovaleryl-CoA <=> 3-Methylcrotonyl-CoA. 3-Hydroxyisovaleryl-CoA <=> 3-Methylcrotonyl-CoA + H2O (R04137, EC 4.2.1.17). Catalysed by enoyl-CoA hydratase: F9278_34320; 3-hydroxyacyl-CoA dehydrogenase / enoyl-CoA hydratase / 3-hydroxybutyryl-CoA epimerase: F9278_40615.
Globoside <=> alpha-D-Galactosyl-(1->4)-beta-D-galactosyl-(1->4)-beta-D-glucosyl-(1<->1)-ceramide. alpha-D-Galactosyl-(1->4)-beta-D-galactosyl-(1->4)-beta-D-glucosyl-(1<->1)-ceramide + N-Acetyl-D-galactosamine <=> Globoside + H2O (R04184, EC 3.2.1.52). Catalysed by hexosaminidase: F9278_16770, F9278_17725, F9278_31525.
alpha-D-Galactosyl-(1->4)-beta-D-galactosyl-(1->4)-beta-D-glucosyl-(1<->1)-ceramide <=> Lactosylceramide. alpha-D-Galactosyl-(1->4)-beta-D-galactosyl-(1->4)-beta-D-glucosyl-(1<->1)-ceramide + H2O <=> D-Galactose + Lactosylceramide (R03618, EC 3.2.1.22). Catalysed by alpha-galactosidase: F9278_05255, F9278_16940, F9278_40850.
(2S,3S)-3-Hydroxy-2-methylbutanoyl-CoA <=> 2-Methylacetoacetyl-CoA. (2S,3S)-3-Hydroxy-2-methylbutanoyl-CoA + NAD+ <=> 2-Methylacetoacetyl-CoA + NADH + H+ (R04203, EC 1.1.1.35). Catalysed by 3-hydroxyacyl-CoA dehydrogenase / enoyl-CoA hydratase / 3-hydroxybutyryl-CoA epimerase: F9278_40615.
(2S,3S)-3-Hydroxy-2-methylbutanoyl-CoA <=> 2-Methylbut-2-enoyl-CoA. (2S,3S)-3-Hydroxy-2-methylbutanoyl-CoA <=> 2-Methylbut-2-enoyl-CoA + H2O (R04204, EC 4.2.1.17). Catalysed by enoyl-CoA hydratase: F9278_34320; 3-hydroxyacyl-CoA dehydrogenase / enoyl-CoA hydratase / 3-hydroxybutyryl-CoA epimerase: F9278_40615.
2-Methylbut-2-enoyl-CoA <=> (S)-2-Methylbutanoyl-CoA. (S)-2-Methylbutanoyl-CoA + Acceptor <=> 2-Methylbut-2-enoyl-CoA + Reduced acceptor (R03172, EC 1.3.8.5, 1.3.8.7). Catalysed by acyl-CoA dehydrogenase: F9278_01445, F9278_01505, F9278_01585, F9278_08185, F9278_42170; short-chain 2-methylacyl-CoA dehydrogenase: F9278_16735.
4-Hydroxyphenylethanol <=> 4-Hydroxyphenylacetaldehyde. 4-Hydroxyphenylethanol + NAD+ <=> 4-Hydroxyphenylacetaldehyde + NADH + H+ (R04304, EC 1.1.1.90). Catalysed by aryl-alcohol dehydrogenase: F9278_43175.
O-1-Alk-1-enyl-2-acyl-sn-glycero-3-phosphoethanolamine <=> 1-Alkenyl-2-acylglycerol. O-1-Alk-1-enyl-2-acyl-sn-glycero-3-phosphoethanolamine + H2O <=> 1-Alkenyl-2-acylglycerol + Ethanolamine phosphate (R07381, EC 3.1.4.3). Catalysed by phospholipase C: F9278_40405.
N-Acetyl-D-galactosaminyl-(N-acetylneuraminyl)-D-galactosyl-D-glucosylceramide <=> GM3. N-Acetyl-D-galactosaminyl-(N-acetylneuraminyl)-D-galactosyl-D-glucosylceramide + H2O <=> GM3 + N-Acetyl-D-galactosamine (R04586, EC 3.2.1.52). Catalysed by hexosaminidase: F9278_16770, F9278_17725, F9278_31525.
GM3 <=> Lactosylceramide. Lactosylceramide + N-Acetylneuraminate <=> GM3 + H2O (R03491, EC 3.2.1.18). Catalysed by sialidase-1: F9278_11675, F9278_13735, F9278_39830.
3-(3-Hydroxyphenyl)propanoic acid <=> 3-(2,3-Dihydroxyphenyl)propanoate. 3-(3-Hydroxyphenyl)propanoic acid + Oxygen + NADH + H+ <=> 3-(2,3-Dihydroxyphenyl)propanoate + H2O + NAD+ (R06786, EC 1.14.13.127). Catalysed by 3-(3-hydroxy-phenyl)propionate hydroxylase: F9278_00585, F9278_05270, F9278_43580, F9278_45175.
Phenylpropanoate <=> cis-3-(Carboxy-ethyl)-3,5-cyclo-hexadiene-1,2-diol. Phenylpropanoate + Oxygen + NADH + H+ <=> cis-3-(Carboxy-ethyl)-3,5-cyclo-hexadiene-1,2-diol + NAD+ (R06782, EC 1.14.12.19). Catalysed by 3-phenylpropionate/trans-cinnamate dioxygenase ferredoxin reductase component: F9278_10845, F9278_13350, F9278_45585; 3-phenylpropionate/trans-cinnamate dioxygenase subunit alpha: F9278_45595; 3-phenylpropionate/trans-cinnamate dioxygenase ferredoxin component: F9278_09700, F9278_44410, F9278_45590.
cis-3-(Carboxy-ethyl)-3,5-cyclo-hexadiene-1,2-diol <=> 3-(2,3-Dihydroxyphenyl)propanoate. cis-3-(Carboxy-ethyl)-3,5-cyclo-hexadiene-1,2-diol + NAD+ <=> 3-(2,3-Dihydroxyphenyl)propanoate + NADH + H+ (R06784, EC 1.3.1.87). Catalysed by 2,3-dihydroxy-2,3-dihydrophenylpropionate dehydrogenase: F9278_45570.
5-Hydroxyindoleacetaldehyde <=> 5-Hydroxyindoleacetate. 5-Hydroxyindoleacetaldehyde + NAD+ + H2O <=> 5-Hydroxyindoleacetate + H+ + NADH (R04903, EC 1.2.1.3). Catalysed by aldehyde dehydrogenase (NAD+): F9278_08280, F9278_12220, F9278_28975, F9278_31750.
5-Hydroxykynurenamine <=> 4,6-Dihydroxyquinoline. 5-Hydroxykynurenamine + H2O + Oxygen <=> 4,6-Dihydroxyquinoline + Ammonia + Hydrogen peroxide + H2O (R04908, EC 1.4.3.4). Catalysed by monoamine oxidase: F9278_45925.
Se-Methyl-L-selenocysteine <=> Methaneselenol. Se-Methyl-L-selenocysteine + H2O <=> Pyruvate + Ammonia + Methaneselenol (R09366, EC 4.4.1.1). Catalysed by cystathionine gamma-lyase: F9278_23855.
L-Selenocysteine <=> L-Selenocystathionine. O-Phosphorylhomoserine + L-Selenocysteine <=> L-Selenocystathionine + Orthophosphate (R04944, EC 2.5.1.48). Catalysed by cystathionine gamma-synthase: F9278_31930.
Selenohomocysteine <=> L-Selenomethionine. Selenohomocysteine + 5-Methyltetrahydropteroyltri-L-glutamate <=> L-Selenomethionine + Tetrahydropteroyltri-L-glutamate (R09365, EC 2.1.1.13, 2.1.1.14). Catalysed by 5-methyltetrahydrofolate--homocysteine methyltransferase: metH; 5-methyltetrahydropteroyltriglutamate--homocysteine methyltransferase: metE.
L-Selenomethionine <=> Methaneselenol. L-Selenomethionine + H2O <=> Methaneselenol + Ammonia + 2-Oxobutanoate (R04770, EC 4.4.1.1). Catalysed by cystathionine gamma-lyase: F9278_23855.
L-Selenomethionine <=> Selenomethionyl-tRNA(Met). ATP + L-Selenomethionine + tRNA(Met) <=> AMP + Diphosphate + Selenomethionyl-tRNA(Met) (R04773, EC 6.1.1.10). Catalysed by methionyl-tRNA synthetase: F9278_24685, F9278_28690.
L-Selenocysteine <=> L-Selenocystathionine. O-Succinyl-L-homoserine + L-Selenocysteine <=> L-Selenocystathionine + Succinate (R04946, EC 2.5.1.48). Catalysed by cystathionine gamma-synthase: F9278_31930.
GA2 <=> Lactosylceramide. GA2 + H2O <=> Lactosylceramide + N-Acetyl-D-galactosamine (R03492, EC 3.2.1.52). Catalysed by hexosaminidase: F9278_16770, F9278_17725, F9278_31525.
2',3'-Cyclic GMP <=> Guanosine 3'-phosphate. 2',3'-Cyclic GMP + H2O <=> Guanosine 3'-phosphate (R05135, EC 3.1.4.16). Catalysed by 2',3'-cyclic-nucleotide 2'-phosphodiesterase / 3'-nucleotidase: F9278_10300.
Guanosine 3'-phosphate <=> Guanosine. Guanosine 3'-phosphate + H2O <=> Guanosine + Orthophosphate (R02148, EC 3.1.3.6). Catalysed by 2',3'-cyclic-nucleotide 2'-phosphodiesterase / 3'-nucleotidase: F9278_10300.
Ethanol <=> Acetaldehyde. Ethanol + 2 Ferricytochrome c <=> 2 Ferrocytochrome c + Acetaldehyde + 2 H+ (R05198, EC 1.1.2.8). Catalysed by alcohol dehydrogenase (cytochrome c): F9278_41555.
trans-3-Chloroacrylic acid <=> trans-3-Chloroallyl aldehyde. trans-3-Chloroallyl aldehyde + H2O <=> trans-3-Chloroacrylic acid + 2 H+ (R05237, EC 1.2.1.3). Catalysed by aldehyde dehydrogenase (NAD+): F9278_08280, F9278_12220, F9278_28975, F9278_31750.
trans-3-Chloroallyl aldehyde <=> trans-3-Chloro-2-propene-1-ol. trans-3-Chloro-2-propene-1-ol + NAD+ <=> trans-3-Chloroallyl aldehyde + NADH + H+ (R05233, EC 1.1.1.1). Catalysed by S-(hydroxymethyl)glutathione dehydrogenase / alcohol dehydrogenase: F9278_08275, F9278_12130; alcohol dehydrogenase, propanol-preferring: F9278_01545, F9278_16230, F9278_19900.
cis-3-Chloroacrylic acid <=> cis-3-Chloroallyl aldehyde. cis-3-Chloroallyl aldehyde + H2O <=> cis-3-Chloroacrylic acid + 2 H+ (R05238, EC 1.2.1.3). Catalysed by aldehyde dehydrogenase (NAD+): F9278_08280, F9278_12220, F9278_28975, F9278_31750.
cis-3-Chloroallyl aldehyde <=> cis-3-Chloro-2-propene-1-ol. cis-3-Chloro-2-propene-1-ol + NAD+ <=> cis-3-Chloroallyl aldehyde + NADH + H+ (R05234, EC 1.1.1.1). Catalysed by S-(hydroxymethyl)glutathione dehydrogenase / alcohol dehydrogenase: F9278_08275, F9278_12130; alcohol dehydrogenase, propanol-preferring: F9278_01545, F9278_16230, F9278_19900.
Chloroacetic acid <=> Chloroacetaldehyde. Chloroacetaldehyde + NAD+ + H2O <=> Chloroacetic acid + NADH + H+ (R05286, EC 1.2.1.3). Catalysed by aldehyde dehydrogenase (NAD+): F9278_08280, F9278_12220, F9278_28975, F9278_31750.
Chloroacetaldehyde <=> 2-Chloroethanol. 2-Chloroethanol + 2 Ferricytochrome c <=> Chloroacetaldehyde + 2 Ferrocytochrome c + 2 H+ (R05285, EC 1.1.2.8). Catalysed by alcohol dehydrogenase (cytochrome c): F9278_41555.
Adipate semialdehyde <=> Adipate. Adipate semialdehyde + NADP+ + H2O <=> Adipate + NADPH + H+ (R05099, EC 1.2.1.4). Catalysed by NADP-dependent aldehyde dehydrogenase: F9278_09390, F9278_41905.
2-Chloromaleylacetate <=> 2-Maleylacetate. 2-Chloromaleylacetate + NADH <=> 2-Maleylacetate + NAD+ + Cl- (R05355, EC 1.3.1.32). Catalysed by maleylacetate reductase: F9278_41180, F9278_42195.
4-Chlorophenol <=> 4-Chlorocatechol. 4-Chlorophenol + Oxygen + NADPH + H+ <=> 4-Chlorocatechol + NADP+ + H2O (R05441, EC 1.14.13.20). Catalysed by 2,4-dichlorophenol 6-monooxygenase: F9278_41170.
Cobalt-precorrin 3 <=> Cobalt-precorrin 4. Cobalt-precorrin 3 + S-Adenosyl-L-methionine <=> Cobalt-precorrin 4 + S-Adenosyl-L-homocysteine (R05809, EC 2.1.1.131). Catalysed by precorrin-2 C20-methyltransferase / precorrin-3B C17-methyltransferase: F9278_42915.
L-Allothreonine <=> Glycine. L-Allothreonine <=> Glycine + Acetaldehyde (R06171, EC 4.1.2.48). Catalysed by threonine aldolase: F9278_03630.
1D-chiro-Inositol <=> 1-Keto-D-chiro-inositol. 1D-chiro-Inositol + NAD+ <=> 1-Keto-D-chiro-inositol + NADH + H+ (R09951, EC 1.1.1.369). Catalysed by myo-inositol 2-dehydrogenase / D-chiro-inositol 1-dehydrogenase: F9278_39185, F9278_40020.
Linamarin <=> Acetone cyanohydrin. Linamarin + H2O <=> Acetone cyanohydrin + beta-D-Glucose (R10040, EC 3.2.1.21). Catalysed by beta-glucosidase: F9278_05325, F9278_12675, F9278_33555, F9278_35715, F9278_42005, F9278_42350; beta-glucosidase: F9278_13780, F9278_16875.
Propan-2-ol <=> Acetone. Propan-2-ol + NAD+ <=> Acetone + NADH + H+ (R10703, EC 1.1.1.-). Catalysed by alcohol dehydrogenase: F9278_20005.
(S)-2-Aminobutanoate <=> 2-Oxobutanoate. (S)-2-Aminobutanoate + 2-Oxoglutarate <=> 2-Oxobutanoate + L-Glutamate (R10991, EC 2.6.1.42). Catalysed by branched-chain amino acid aminotransferase: F9278_07220, F9278_34645, F9278_35010.
(S)-2-Aminobutanoate <=> gamma-L-Glutamyl-L-2-aminobutyrate. ATP + L-Glutamate + (S)-2-Aminobutanoate <=> ADP + Orthophosphate + gamma-L-Glutamyl-L-2-aminobutyrate (R10993, EC 6.3.2.2). Catalysed by glutamate---cysteine ligase: egtA.
Bilirubin <=> Biliverdin. Bilirubin + Oxidised coenzyme F420-(gamma-Glu)n <=> Biliverdin + Reduced coenzyme F420-(gamma-Glu)n (R12481, EC 1.3.98.-). Catalysed by F420H(2)-dependent biliverdin reductase: F9278_26475, F9278_27715.
Daidzin <=> Daidzein. Daidzin + H2O <=> Daidzein + beta-D-Glucose (R13051, EC 3.2.1.21). Catalysed by beta-glucosidase: F9278_05325, F9278_12675, F9278_33555, F9278_35715, F9278_42005, F9278_42350; beta-glucosidase: F9278_13780, F9278_16875.
Acyl-[acyl-carrier protein] + Malonyl-[acyl-carrier protein] <=> 3-Oxoacyl-[acyl-carrier protein] + CO2 + Acyl-carrier protein (R02768, EC 2.3.1.179). Catalysed by 3-oxoacyl-[acyl-carrier-protein] synthase II: F9278_12655, F9278_33710.

Other genes on the map
F9278_19175: acyl-CoA desaturase [K00507; EC 1.14.19.1]
atpB (F9278_33865): F0F1 ATP synthase subunit A [K02108]
F9278_33875: F0F1 ATP synthase subunit B [K02109]
F9278_40645: hypothetical protein [K02109]
atpE (F9278_33870): ATP synthase F0 subunit C [K02110]
F9278_33885: F0F1 ATP synthase subunit alpha [K02111; EC 7.1.2.2, 7.2.2.1]
atpD (F9278_33895): F0F1 ATP synthase subunit beta [K02112; EC 7.1.2.2, 7.2.2.1]
F9278_33880: F0F1 ATP synthase subunit delta [K02113]
F9278_33900: F0F1 ATP synthase subunit epsilon [K02114]
F9278_33890: F0F1 ATP synthase subunit gamma [K02115]
ctaD (F9278_08555): cytochrome c oxidase subunit I [K02274; EC 7.1.1.9]
ctaD (F9278_11120): cytochrome c oxidase subunit I [K02274; EC 7.1.1.9]
coxB (F9278_11125): cytochrome c oxidase subunit II [K02275; EC 7.1.1.9]
F9278_11100: heme-copper oxidase subunit III [K02276; EC 7.1.1.9]
nagB (F9278_33315): glucosamine-6-phosphate deaminase [K02564; EC 3.5.99.6]
F9278_10755: penicillin-binding protein 2 [K03587; EC 3.4.16.4]
F9278_00785: FAD-dependent oxidoreductase [K03885; EC 1.6.5.9]
F9278_01410: NAD(P)/FAD-dependent oxidoreductase [K03885; EC 1.6.5.9]
F9278_18950: NAD(P)/FAD-dependent oxidoreductase [K03885; EC 1.6.5.9]
F9278_22310: NAD(P)/FAD-dependent oxidoreductase [K03885; EC 1.6.5.9]
F9278_39585: NAD(P)/FAD-dependent oxidoreductase [K03885; EC 1.6.5.9]
F9278_45370: oxidoreductase [K03885; EC 1.6.5.9]
F9278_11095: c-type cytochrome [K03889; EC 7.1.1.8]
F9278_11090: Rieske (2Fe-2S) protein [K03890; EC 7.1.1.8]
F9278_01375: cytochrome bc complex cytochrome b subunit [K03891; EC 7.1.1.8]
F9278_11085: cytochrome bc complex cytochrome b subunit [K03891; EC 7.1.1.8]
F9278_09400: penicillin-binding protein 2 [K05364]
F9278_24205: penicillin-binding protein 2 [K05364]
F9278_33655: penicillin-binding protein 2 [K05364]
F9278_32435: penicillin-binding protein [K05366; EC 2.4.99.28, 3.4.16.4]
mrdA (F9278_14220): penicillin-binding protein 2 [K05515; EC 3.4.16.4]
F9278_02870: D-alanyl-D-alanine carboxypeptidase [K07258; EC 3.4.16.4]
F9278_20335: D-alanyl-D-alanine carboxypeptidase [K07258; EC 3.4.16.4]
F9278_23990: D-alanyl-D-alanine carboxypeptidase [K07258; EC 3.4.16.4]
F9278_31365: D-alanyl-D-alanine carboxypeptidase [K07258; EC 3.4.16.4]
dacB (F9278_25430): D-alanyl-D-alanine carboxypeptidase/D-alanyl-D-alanine-endopeptidase [K07259; EC 3.4.16.4, 3.4.21.-]
dacB (F9278_29040): D-alanyl-D-alanine carboxypeptidase/D-alanyl-D-alanine-endopeptidase [K07259; EC 3.4.16.4, 3.4.21.-]
dacB (F9278_41435): D-alanyl-D-alanine carboxypeptidase/D-alanyl-D-alanine-endopeptidase [K07259; EC 3.4.16.4, 3.4.21.-]
F9278_01960: lysine N(6)-hydroxylase/L-ornithine N(5)-oxygenase family protein [K10531; EC 1.14.13.195, 1.14.13.196]
F9278_45205: lysine N(6)-hydroxylase/L-ornithine N(5)-oxygenase family protein [K10531; EC 1.14.13.195, 1.14.13.196]
F9278_24575: hypothetical protein [K14340; EC 2.4.1.-]
F9278_28180: flavin reductase family protein [K21297; EC 1.5.1.36]
F9278_00355: acyl-CoA desaturase [K22769; EC 1.14.19.-]
F9278_00350: ferredoxin reductase [K22770]
F9278_11115: cytochrome c oxidase subunit 4 [K27109; EC 7.1.1.9]

Modules complete in this genome
Valine/isoleucine biosynthesis, pyruvate => valine / 2-oxobutanoate => isoleucine (M00019)
Serine biosynthesis, glycerate-3P => serine (M00020)
GABA (gamma-Aminobutyrate) shunt (M00027)
C10-C20 isoprenoid biosynthesis, bacteria (M00364)
C10-C20 isoprenoid biosynthesis, archaea (M00365)
Histidine biosynthesis, PRPP => histidine (M00026)
Ornithine biosynthesis, glutamate => ornithine (M00028)
Methionine degradation (M00035)
De novo purine biosynthesis, PRPP + glutamine => IMP (M00048)
Adenine ribonucleotide biosynthesis, IMP => ADP,ATP (M00049)
Guanine ribonucleotide biosynthesis, IMP => GDP,GTP (M00050)
Pyrimidine ribonucleotide biosynthesis, UMP => UDP/UTP,CDP/CTP (M00052)
Ectoine biosynthesis, aspartate => ectoine (M00033)
Deoxyribonucleotide biosynthesis, ADP/GDP/CDP/UDP => dATP/dGTP/dCTP/dUTP (M00053)
beta-Oxidation, acyl-CoA synthesis (M00086)
GABA biosynthesis, eukaryotes, putrescine => GABA (M00135)
Cysteine biosynthesis, homocysteine + serine => cysteine (M00338)
NADH:quinone oxidoreductase, prokaryotes (M00144)
Succinate dehydrogenase, prokaryotes (M00149)
Citrate cycle, first carbon oxidation, oxaloacetate => 2-oxoglutarate (M00010)
Citrate cycle, second carbon oxidation, 2-oxoglutarate => oxaloacetate (M00011)
Glycolysis, core module involving three-carbon compounds (M00002)
Gluconeogenesis, oxaloacetate => fructose-6P (M00003)
Pentose phosphate pathway (Pentose phosphate cycle) (M00004)
PRPP biosynthesis, ribose-5P => PRPP (M00005)
Pentose phosphate pathway, oxidative phase, glucose-6P => ribulose-5P (M00006)
Glycolysis (Embden-Meyerhof pathway), glucose => pyruvate (M00001)
NAD biosynthesis, aspartate => quinolinate => NAD (M00115)
Pantothenate biosynthesis, valine/L-aspartate => pantothenate (M00119)
Pentose phosphate pathway, non-oxidative phase, fructose-6P => ribose-5P (M00007)
Citrate cycle (TCA cycle, Krebs cycle) (M00009)
Proline biosynthesis, glutamate => proline (M00015)
Lysine biosynthesis, succinyl-DAP pathway, aspartate => lysine (M00016)
Threonine biosynthesis, aspartate => homoserine => threonine (M00018)
Coenzyme A biosynthesis, pantothenate => CoA (M00120)
Cobalamin biosynthesis, cobyrinate a,c-diamide => cobalamin (M00122)
Biotin biosynthesis, pimeloyl-ACP/CoA => biotin (M00123)
C5 isoprenoid biosynthesis, non-mevalonate pathway (M00096)
Propanoyl-CoA metabolism, propanoyl-CoA => succinyl-CoA (M00741)
Assimilatory sulfate reduction, sulfate => H2S (M00176)
Cytochrome bc1 complex respiratory unit (M00151)
Cytochrome c oxidase, prokaryotes (M00155)
UDP-Glc biosynthesis, Glc => UDP-Glc (M00549)
Betaine biosynthesis, choline => betaine (M00555)
Glycine cleavage system (M00621)
Galactose degradation, Leloir pathway, galactose => alpha-D-glucose-1P (M00632)
UDP-Gal biosynthesis, Gal => UDP-Gal (M00554)
Isoleucine biosynthesis, threonine => 2-oxobutanoate => isoleucine (M00570)
F-type ATPase, prokaryotes and chloroplasts (M00157)
Phosphate acetyltransferase-acetate kinase pathway, acetyl-CoA => acetate (M00579)
Leucine biosynthesis, 2-oxoisovalerate => 2-oxoisocaproate (M00432)
CAM (Crassulacean acid metabolism), dark (M00168)
Pyruvate oxidation, pyruvate => acetyl-CoA (M00307)
beta-Oxidation (M00087)
Phosphatidylethanolamine (PE) biosynthesis, PA => PS => PE (M00093)
Arginine biosynthesis, ornithine => arginine (M00844)
dTDP-L-Rha biosynthesis, Glc-1P => dTDP-L-Rha (M00793)
Lipoic acid biosynthesis, plants and bacteria, octanoyl-ACP => dihydrolipoyl-E2/H (M00881)
Proline degradation, proline => glutamate (M00970)
Proline metabolism (M00972)
UDP-GlcNAc biosynthesis, prokaryotes, Fru-6P => UDP-GlcNAc (M00909)
Pyridoxal phosphate biosynthesis, R5P + glyceraldehyde-3P + glutamine => pyridoxal-P (M00916)
Menaquinone biosynthesis, futalosine pathway (M00930)
UDP-MurNAc biosynthesis, Fru-6P => UDP-MurNAc (M00995)
Deferoxamine biosynthesis, lysine => deferoxamine E/B (M01053)
Ornithine-ammonia cycle (M00978)
GDP-Man biosynthesis, Fru-6P => GDP-Man (M01000)
